Pathway: Valine, leucine and isoleucine degradation - Methanococcus maripaludis X1
KEGG pathway mmd00280
Organism: Methanococcus maripaludis X1 (Prokaryotes > Archaea > Methanobacteriota > Methanococcus)
The steps and any description are KEGG's general ones. This genome's genes are matched to them by orthology.
Class: Metabolism > Amino acid metabolism

Reactions
L-Leucine <=> 4-Methyl-2-oxopentanoate. L-Leucine + 2-Oxoglutarate <=> 4-Methyl-2-oxopentanoate + L-Glutamate (R01090, EC 2.6.1.42). Catalysed by branched-chain amino acid aminotransferase: GYY_00670.
Enzyme N6-(dihydrolipoyl)lysine => Enzyme N6-(lipoyl)lysine. Enzyme N6-(dihydrolipoyl)lysine + NAD+ <=> Enzyme N6-(lipoyl)lysine + NADH + H+ (R07618, EC 1.8.1.4). Catalysed by dihydrolipoyl dehydrogenase: GYY_07485.
4-Methyl-2-oxopentanoate => 3-Methylbutanoyl-CoA. 4-Methyl-2-oxopentanoate + CoA + 2 Oxidized ferredoxin <=> 3-Methylbutanoyl-CoA + CO2 + 2 Reduced ferredoxin + H+ (R08566, EC 1.2.7.7). Catalysed by 2-oxoisovalerate ferredoxin oxidoreductase alpha subunit: GYY_07195; 2-oxoisovalerate ferredoxin oxidoreductase beta subunit: GYY_07190; 2-oxoisovalerate ferredoxin oxidoreductase delta subunit: GYY_07200.
Acetyl-CoA <=> Acetoacetyl-CoA. 2 Acetyl-CoA <=> CoA + Acetoacetyl-CoA (R00238, EC 2.3.1.9). Catalysed by acetyl-CoA C-acetyltransferase: GYY_06890.
Acetyl-CoA + Acetoacetyl-CoA => (S)-3-Hydroxy-3-methylglutaryl-CoA. (S)-3-Hydroxy-3-methylglutaryl-CoA + CoA <=> Acetyl-CoA + H2O + Acetoacetyl-CoA (R01978, EC 2.3.3.10). Catalysed by hydroxymethylglutaryl-CoA synthase: GYY_06885.
L-Valine <=> 3-Methyl-2-oxobutanoic acid. L-Valine + 2-Oxoglutarate <=> 3-Methyl-2-oxobutanoic acid + L-Glutamate (R01214, EC 2.6.1.42). Catalysed by branched-chain amino acid aminotransferase: GYY_00670.
3-Methyl-2-oxobutanoic acid => 2-Methylpropanoyl-CoA. 3-Methyl-2-oxobutanoic acid + CoA + 2 Oxidized ferredoxin <=> 2-Methylpropanoyl-CoA + CO2 + 2 Reduced ferredoxin + H+ (R07160, EC 1.2.7.7). Catalysed by 2-oxoisovalerate ferredoxin oxidoreductase alpha subunit: GYY_07195; 2-oxoisovalerate ferredoxin oxidoreductase beta subunit: GYY_07190; 2-oxoisovalerate ferredoxin oxidoreductase delta subunit: GYY_07200.
(S)-3-Methyl-2-oxopentanoic acid => (S)-2-Methylbutanoyl-CoA. (S)-3-Methyl-2-oxopentanoic acid + CoA + 2 Oxidized ferredoxin <=> (S)-2-Methylbutanoyl-CoA + CO2 + 2 Reduced ferredoxin + H+ (R08567, EC 1.2.7.7). Catalysed by 2-oxoisovalerate ferredoxin oxidoreductase alpha subunit: GYY_07195; 2-oxoisovalerate ferredoxin oxidoreductase beta subunit: GYY_07190; 2-oxoisovalerate ferredoxin oxidoreductase delta subunit: GYY_07200.
L-Isoleucine <=> (S)-3-Methyl-2-oxopentanoic acid. L-Isoleucine + 2-Oxoglutarate <=> (S)-3-Methyl-2-oxopentanoic acid + L-Glutamate (R02199, EC 2.6.1.42). Catalysed by branched-chain amino acid aminotransferase: GYY_00670.
